One subsystem of SRR9222488.asm1 (Gibbons-Lab/2021_microbiome_course_data), a genome-scale metabolic model of an organism or community that the file does not name: 3 reactions and 1 gene.
The model file names no subsystems; reactions are grouped by the subsystem or pathway that their identifiers have in BiGG, VMH, KEGG or MetaCyc, so a group may be only a fragment of its pathway.

1. Cellulose synthase  UDP forming
   H2O [cytosol] + 4 UDPglucose [cytosol] => Cellulose (n=4 repeating units) [periplasm] + 4 H+ [cytosol] + 4 UDP [cytosol]

2. Endo 1 4 D glucanase cellolose
   Cellulose (n=4 repeating units) + H2O => 2 Cellobiose  (periplasm)

3. Beta glucosidase  periplasmic
   Cellobiose + H2O => 2 D-Glucose  (periplasm)
   Genes: k79_110_146

Subsystem: Cell Envelope Biosynthesis, Cellulose Metabolism